D-Glutamine and D-glutamate metabolism in Paenibacillus mucilaginosus 3016
Subsystem of KBase model GCF_000250655.1, a genome-scale metabolic model of Paenibacillus mucilaginosus 3016. It holds 3 reactions and 3 genes.
The model file names no subsystems; reactions are grouped by the subsystem or pathway that their identifiers have in BiGG, VMH, KEGG or MetaCyc, so a group may be only a fragment of its pathway.

1. UDP-N-acetylmuramate:L-alanine ligase (ADP-forming), EC 6.3.2.8
   ATP + L-Alanine + UDP-MurNAc => ADP + Phosphate + H+ + UDP-N-acetylmuramoyl-L-alanine  (cytosol)
   Genes: PM3016_RS29560

2. UDP-N-acetylmuramoyl-L-alanine:D-glutamate ligase(ADP-forming), EC 6.3.2.9
   ATP + D-Glutamate + UDP-N-acetylmuramoyl-L-alanine => ADP + Phosphate + H+ + UDP-N-acetylmuramoyl-L-alanyl-D-glutamate  (cytosol)
   Genes: PM3016_RS26915

3. glutamate racemase, EC 5.1.1.3
   L-Glutamate <=> D-Glutamate  (cytosol)
   Genes: PM3016_RS09400

Genes: PM3016_RS29560, PM3016_RS26915, PM3016_RS09400